Sulfur cycle - Fretibacter rubidus
KEGG pathway frb01320
Organism: Fretibacter rubidus (Prokaryotes > Bacteria > Alphaproteobacteria > Fretibacter)
The steps and any description are KEGG's general ones. This genome's genes are matched to them by orthology.
Only part of this genome's gene assignments is listed here.
Class: Pathway map

Sulfur is one of the six most common chemical elements CHNOPS that constitute living organisms. This map shows a biogeochemical cycle of sulfur compounds and how different microorganisms are responsible for chemical transformations under different environments including atmospheric, hydrospheric and lithospheric environments. Details of chemical reactions and responsible enzymes are shown in map00920 for Sulfur metabolism. Here chemical transformations are represented by KEGG modules, including sulfur reduction from elemental sulfur to hydrogen sulfide by sulfur-reducing bacteria and archaea, sulfide oxidation from hydrogen sulfide to elemental sulfur by sulfur-oxidizing phototrophs, sulfur oxidataion from thiosulfate to sulfate by sulfur-oxidizing chemotrophs, dissimilatory sulfate reduction by sulfate-reducing bacteria and archaea, and assimilatory sulfate reduction by both prokaryotes and eukaryotes excluding animals.

Assimilatory sulfate reduction, sulfate => H2S (module M00176, partly present):
1) Sulfate => Adenylyl sulfate. ATP + Sulfate <=> Diphosphate + Adenylyl sulfate (R00529, EC 2.7.7.4). Catalysed by bifunctional enzyme CysN/CysC: cysN (AB6B37_06560); sulfate adenylyltransferase subunit 2: cysD (AB6B37_06555).
2) Adenylyl sulfate => 3'-Phosphoadenylyl sulfate. ATP + Adenylyl sulfate <=> ADP + 3'-Phosphoadenylyl sulfate (R00509, EC 2.7.1.25). Catalysed by bifunctional enzyme CysN/CysC: cysN.
3) 3'-Phosphoadenylyl sulfate => Sulfite. Thioredoxin + 3'-Phosphoadenylyl sulfate <=> Thioredoxin disulfide + Sulfite + Adenosine 3',5'-bisphosphate (R02021, EC 1.8.4.8). Catalysed by phosphoadenosine phosphosulfate reductase: AB6B37_06505.
4) Sulfite => Hydrogen sulfide. Reaction R00858 or R00859.

Further reactions:
  Thiosulfate => Sulfate. Thiosulfate + 5 H2O + 8 Ferricytochrome c <=> 2 Sulfate + 8 Ferrocytochrome c + 10 H+ (R10151). Catalysed by L-cysteine S-thiosulfotransferase: soxA (AB6B37_10405); L-cysteine S-thiosulfotransferase: soxX (AB6B37_10390); sulfur-oxidizing protein SoxZ: soxZ (AB6B37_10400).

Modules complete in this genome:
  Cysteine biosynthesis, serine => cysteine (M00021)
